Phosphonate and phosphinate metabolism in Bifidobacterium longum subsp. longum KACC 91563
Subsystem of Path2Models BMID000000141018, a genome-scale metabolic model of Bifidobacterium longum subsp. longum KACC 91563. It holds 1 reaction and 1 gene.
The model assigns no subsystems; reactions are grouped by the KEGG pathway of their KEGG reaction, so a group may be only a fragment of its pathway. Arrows are two-way because the pipeline did not curate directions.

1. acetyl-CoA:demethylphosphinothricin N-acetyltransferase (MNXR18463_i), EC 2.3.1.-
   H(+) + CoA + N-acetyl demethylphosphinothricin <=> acetyl-CoA(4-) + demethyl-phosphinothricin  (intracellular)
   Genes: BLNIAS_01903